# Ascorbate and aldarate metabolism - Shewanella sp. JNE2
KEGG pathway shej00053
Organism: Shewanella sp. JNE2 (Prokaryotes > Bacteria > other Gammaproteobacteria > Shewanella)
Genes are placed on KEGG's reference pathway by orthology. The organism may not use every step.
Class: Metabolism > Carbohydrate metabolism

[Reactions]
  L-Ribulose 5-phosphate <=> D-Xylulose 5-phosphate (R05850, EC 5.1.3.4). Catalysed by L-ribulose-5-phosphate 4-epimerase: MZ182_10355.
  L-Arabinonate <=> 2-Dehydro-3-deoxy-L-arabinonate. L-Arabinonate <=> 2-Dehydro-3-deoxy-L-arabinonate + H2O (R02522, EC 4.2.1.25). Catalysed by L-arabonate dehydrase: MZ182_10330.
